Cardiolipin Biosynthesis CL(14:0/a-15:0/a-17:0/i-24:0) (SMP0299746)

Organism: Mus musculus
Category: Metabolite Pathway / Metabolic

Description:
Cardiolipin (CL) is an important component of the inner mitochondrial membrane where it constitutes about 20% of the total lipid composition. It is essential for the optimal function of numerous enzymes that are involved in mitochondrial energy metabolism (Wikipedia). Cardiolipin biosynthesis occurs mainly in the mitochondria, but there also exists an alternative synthesis route for CDP-diacylglycerol that takes place in the endoplasmic reticulum. This second route may supplement this pathway. All membrane-localized enzymes are coloured dark green in the image. First, dihydroxyacetone phosphate (or glycerone phosphate) from glycolysis is used by the cytosolic enzyme glycerol-3-phosphate dehydrogenase [NAD(+)] to synthesize sn-glycerol 3-phosphate. Second, the mitochondrial outer membrane enzyme glycerol-3-phosphate acyltransferase esterifies an acyl-group to the sn-1 position of sn-glycerol 3-phosphate to form 1-acyl-sn-glycerol 3-phosphate (lysophosphatidic acid or LPA). Third, the enzyme 1-acyl-sn-glycerol-3-phosphate acyltransferase converts LPA into phosphatidic acid (PA or 1,2-diacyl-sn-glycerol 3-phosphate) by esterifying an acyl-group to the sn-2 position of the glycerol backbone. PA is then transferred to the inner mitochondrial membrane to continue cardiolipin synthesis. Fourth, magnesium-dependent phosphatidate cytidylyltransferase catalyzes the conversion of PA into CDP-diacylglycerol. Fifth, CDP-diacylglycerol--glycerol-3-phosphate 3-phosphatidyltransferase synthesizes phosphatidylglycerophosphate (PGP). Sixth, phosphatidylglycerophosphatase and protein-tyrosine phosphatase dephosphorylates PGP to form phosphatidylglycerol (PG). Last, cardiolipin synthase catalyzes the synthesis of cardiolipin by transferring a phosphatidyl group from a second CDP-diacylglycerol to PG. It requires a divalent metal cation cofactor.

Reactions among these elements:
1. Dihydroxyacetone phosphate + NADH => Glycerol 3-phosphate + NAD; catalysed by Glycerol-3-phosphate dehydrogenase [NAD(+)], cytoplasmic (Gpd1)
2. CDP-DG(14:0/18:1(9Z)) + Glycerol 3-phosphate => PGP(14:0/18:1(9Z)) + Cytidine monophosphate; catalysed by CDP-diacylglycerol--glycerol-3-phosphate 3-phosphatidyltransferase, mitochondrial
3. Tetradecanoyl-CoA  + Glycerol 3-phosphate => Coenzyme A + LysoPA(14:0/0:0); catalysed by Glycerol-3-phosphate acyltransferase (Gpam), glycerol-3-phosphate acyltransferase
4. LysoPA(14:0/0:0) + Oleoyl-CoA => Coenzyme A + PA(14:0/18:1(9Z)); catalysed by 1-Acyl-sn-glycerol-3-phosphate acyltransferase epsilon

Proteins:
Glycerol-3-phosphate dehydrogenase [NAD(+)], cytoplasmic (Gpd1, P13707); Glycerol-3-phosphate dehydrogenase [NAD(+)], cytoplasmic (Gpd1, Q5DTS5); 1-Acyl-sn-glycerol-3-phosphate acyltransferase epsilon (Agpat5, Q9D1E8); 1-acyl-sn-glycerol-3-phosphate acyltransferase epsilon (Agpat5, Q8CGN6); Phosphatidate cytidylyltransferase 2 (Cds2, Q99L43); Phosphatidate cytidylyltransferase 2 (Cds2, Q6NSU1); CDP-diacylglycerol--glycerol-3-phosphate 3-phosphatidyltransferase, mitochondrial (Pgs1, Q8BHF7); CDP-diacylglycerol--glycerol-3-phosphate 3-phosphatidyltransferase, mitochondrial (Pgs1, Q8R4R7); Phosphatidylglycerophosphatase and protein-tyrosine phosphatase 1 (Ptpmt1, Q66GT5); Phosphatidylglycerophosphatase and protein-tyrosine phosphatase 1 (Ptpmt1, Q9D622); Glycerol-3-phosphate acyltransferase; Cardiolipin synthase

Genes in the diagram:
Gpam, Crls1

Metabolites:
CDP-DG(14:0/18:1(9Z)); Coenzyme A; Cytidine monophosphate; Cytidine triphosphate; Dihydroxyacetone phosphate; Glycerol 3-phosphate; Hydrogen Ion; LysoPA(14:0/0:0); NAD; NADH; Oleoyl-CoA; PA(14:0/18:1(9Z)); PG(16:0/16:0); PGP(14:0/18:1(9Z)); Phosphate; Pyrophosphate; Tetradecanoyl-CoA ; Water

References:
PMID 3027100, PMID 3755721, PMID 3015943, PMID 1721057, PMID 16682971, PMID 16141072